Beta oxidation of unsaturated fatty acids (n-9) (mitochondrial) in Homo sapiens
Subsystem of ecModel_batch (SysBioChalmers/EnzymeConstrained_humanModels), a genome-scale metabolic model of Homo sapiens. It holds 43 reactions and 13 genes.

1. (arm)
   (13Z)-docosenoyl-CoA + FAD => pmet_HMR_3218  (mitochondria)
   Genes: ACADVL or ACADM or ACAD9

2. (No1)
   6.825e-06 prot_P49748 [extracellular] + pmet_HMR_3218 [mitochondria] => FADH2 [mitochondria] + trans,cis-2,13-docosadienoyl-CoA [mitochondria]
   Genes: ACADVL

3. (No1)
   H2O [mitochondria] + trans,cis-2,13-docosadienoyl-CoA [mitochondria] + 4.9017e-08 prot_P30084 [extracellular] + 4.9017e-08 prot_P40939 [extracellular] + 4.9017e-08 prot_Q08426 [extracellular] => 3(S)-hydroxy-13-cis-docosenoyl-CoA [mitochondria]
   Genes: HADHA and EHHADH and ECHS1

4. (No1)
   3(S)-hydroxy-13-cis-docosenoyl-CoA [mitochondria] + NAD+ [mitochondria] + 1.5288e-07 prot_P40939 [extracellular] + 1.5288e-07 prot_Q16836 [extracellular] + 1.5288e-07 prot_Q99714 [extracellular] => 3-oxo-13cis-docosenoyl-CoA [mitochondria] + H+ [mitochondria] + NADH [mitochondria]
   Genes: HSD17B10 and HADHA and HADH

5. (No1)
   3-oxo-13cis-docosenoyl-CoA [mitochondria] + CoA [mitochondria] + 1.8769e-05 prot_P40939 [extracellular] + 1.8769e-05 prot_P42765 [extracellular] + 1.8769e-05 prot_P55084 [extracellular] => (11Z)-eicosenoyl-CoA [mitochondria] + acetyl-CoA [mitochondria]
   Genes: HADHA and HADHB and ACAA2

6. (arm)
   (11Z)-eicosenoyl-CoA + FAD => pmet_HMR_3222  (mitochondria)
   Genes: ACADVL or ACADM or ACAD9

7. (No1)
   6.825e-06 prot_P49748 [extracellular] + pmet_HMR_3222 [mitochondria] => FADH2 [mitochondria] + trans,cis-2,11-eicosadienoyl-CoA [mitochondria]
   Genes: ACADVL

8. (No1)
   H2O [mitochondria] + trans,cis-2,11-eicosadienoyl-CoA [mitochondria] + 4.9017e-08 prot_P30084 [extracellular] + 4.9017e-08 prot_P40939 [extracellular] + 4.9017e-08 prot_Q08426 [extracellular] => 3(S)-hydroxy-11-cis-eicosenoyl-CoA [mitochondria]
   Genes: HADHA and EHHADH and ECHS1

9. (No1)
   3(S)-hydroxy-11-cis-eicosenoyl-CoA [mitochondria] + NAD+ [mitochondria] + 1.5288e-07 prot_P40939 [extracellular] + 1.5288e-07 prot_Q16836 [extracellular] + 1.5288e-07 prot_Q99714 [extracellular] => 3-oxo-11-cis-eicosenoyl-CoA [mitochondria] + H+ [mitochondria] + NADH [mitochondria]
   Genes: HSD17B10 and HADHA and HADH

10. (No1)
   3-oxo-11-cis-eicosenoyl-CoA [mitochondria] + CoA [mitochondria] + 1.8769e-05 prot_P40939 [extracellular] + 1.8769e-05 prot_P42765 [extracellular] + 1.8769e-05 prot_P55084 [extracellular] => acetyl-CoA [mitochondria] + oleoyl-CoA [mitochondria]
   Genes: HADHA and HADHB and ACAA2

11. (arm)
   FAD + oleoyl-CoA => pmet_HMR_3226  (mitochondria)
   Genes: ACADVL or ACADM or ACAD9

12. (No1)
   6.825e-06 prot_P49748 [extracellular] + pmet_HMR_3226 [mitochondria] => FADH2 [mitochondria] + trans,cis-octadeca-2,9-dienoyl-CoA [mitochondria]
   Genes: ACADVL

13. (No1)
   H2O [mitochondria] + trans,cis-octadeca-2,9-dienoyl-CoA [mitochondria] + 4.9017e-08 prot_P30084 [extracellular] + 4.9017e-08 prot_P40939 [extracellular] + 4.9017e-08 prot_Q08426 [extracellular] => (S)-3-hydroxyoleyleoyl-CoA [mitochondria]
   Genes: HADHA and EHHADH and ECHS1

14. (No1)
   (S)-3-hydroxyoleyleoyl-CoA [mitochondria] + NAD+ [mitochondria] + 1.5288e-07 prot_P40939 [extracellular] + 1.5288e-07 prot_Q16836 [extracellular] + 1.5288e-07 prot_Q99714 [extracellular] => 3-oxooleoyl-CoA [mitochondria] + H+ [mitochondria] + NADH [mitochondria]
   Genes: HSD17B10 and HADHA and HADH

15. (No1)
   3-oxooleoyl-CoA [mitochondria] + CoA [mitochondria] + 1.8769e-05 prot_P40939 [extracellular] + 1.8769e-05 prot_P42765 [extracellular] + 1.8769e-05 prot_P55084 [extracellular] => 7-hexadecenoyl-CoA [mitochondria] + acetyl-CoA [mitochondria]
   Genes: HADHA and HADHB and ACAA2

16. (arm)
   7-hexadecenoyl-CoA + FAD => pmet_HMR_3230  (mitochondria)
   Genes: ACADVL or ACADM or ACAD9

17. (No1)
   6.825e-06 prot_P49748 [extracellular] + pmet_HMR_3230 [mitochondria] => FADH2 [mitochondria] + trans,cis-hexadeca-2,7-dienoyl-CoA [mitochondria]
   Genes: ACADVL

18. (No1)
   H2O [mitochondria] + trans,cis-hexadeca-2,7-dienoyl-CoA [mitochondria] + 4.9017e-08 prot_P30084 [extracellular] + 4.9017e-08 prot_P40939 [extracellular] + 4.9017e-08 prot_Q08426 [extracellular] => (S)-3-hydroxy-7-hexadecenoyl-CoA [mitochondria]
   Genes: HADHA and EHHADH and ECHS1

19. (No1)
   (S)-3-hydroxy-7-hexadecenoyl-CoA [mitochondria] + NAD+ [mitochondria] + 1.5288e-07 prot_P40939 [extracellular] + 1.5288e-07 prot_Q16836 [extracellular] + 1.5288e-07 prot_Q99714 [extracellular] => 3-oxo-7-hexadecenoyl-CoA [mitochondria] + H+ [mitochondria] + NADH [mitochondria]
   Genes: HSD17B10 and HADHA and HADH

20. (No1)
   3-oxo-7-hexadecenoyl-CoA [mitochondria] + CoA [mitochondria] + 1.8769e-05 prot_P40939 [extracellular] + 1.8769e-05 prot_P42765 [extracellular] + 1.8769e-05 prot_P55084 [extracellular] => 5-tetradecenoyl-CoA [mitochondria] + acetyl-CoA [mitochondria]
   Genes: HADHA and HADHB and ACAA2

21. (arm)
   5-tetradecenoyl-CoA + FAD => pmet_HMR_3234  (mitochondria)
   Genes: ACADVL or ACADM or ACAD9

22. (No1)
   6.825e-06 prot_P49748 [extracellular] + pmet_HMR_3234 [mitochondria] => FADH2 [mitochondria] + trans,cis-myristo-2,5-dienoyl-CoA [mitochondria]
   Genes: ACADVL

23. (No1)
   H2O [mitochondria] + trans,cis-myristo-2,5-dienoyl-CoA [mitochondria] + 4.9017e-08 prot_P30084 [extracellular] + 4.9017e-08 prot_P40939 [extracellular] + 4.9017e-08 prot_Q08426 [extracellular] => cis-(3S)-hydroxytetradec-5-enoyl-CoA [mitochondria]
   Genes: HADHA and EHHADH and ECHS1

24. (No1)
   cis-(3S)-hydroxytetradec-5-enoyl-CoA [mitochondria] + NAD+ [mitochondria] + 1.5288e-07 prot_P40939 [extracellular] + 1.5288e-07 prot_Q16836 [extracellular] + 1.5288e-07 prot_Q99714 [extracellular] => 3-oxomyrist-5-enoyl-CoA [mitochondria] + H+ [mitochondria] + NADH [mitochondria]
   Genes: HSD17B10 and HADHA and HADH

25. (No1)
   3-oxomyrist-5-enoyl-CoA [mitochondria] + CoA [mitochondria] + 1.8769e-05 prot_P40939 [extracellular] + 1.8769e-05 prot_P42765 [extracellular] + 1.8769e-05 prot_P55084 [extracellular] => (3Z)-dodecenoyl-CoA [mitochondria] + acetyl-CoA [mitochondria]
   Genes: HADHA and HADHB and ACAA2

26. (reversible) (arm)
   (3Z)-dodecenoyl-CoA => pmet_HMR_3239_REV  (mitochondria)
   Genes: ECH1 or ECI1 or ECI2

27. (reversible) (No1)
   5.6805e-08 prot_Q13011 [extracellular] + pmet_HMR_3239_REV [mitochondria] => (2E)-dodecenoyl-CoA [mitochondria]
   Genes: ECH1

28. (arm)
   (2E)-dodecenoyl-CoA => pmet_HMR_3239  (mitochondria)
   Genes: ECH1 or ECI1 or ECI2

29. (No1)
   5.6805e-08 prot_Q13011 [extracellular] + pmet_HMR_3239 [mitochondria] => (3Z)-dodecenoyl-CoA [mitochondria]
   Genes: ECH1

30. (No2)
   1.0175e-05 prot_P42126 [extracellular] + pmet_HMR_3239 [mitochondria] => (3Z)-dodecenoyl-CoA [mitochondria]
   Genes: ECI1

31. (No3)
   1.0175e-05 prot_O75521 [extracellular] + pmet_HMR_3239 [mitochondria] => (3Z)-dodecenoyl-CoA [mitochondria]
   Genes: ECI2

32. (reversible) (No2)
   1.0175e-05 prot_P42126 [extracellular] + pmet_HMR_3239_REV [mitochondria] => (2E)-dodecenoyl-CoA [mitochondria]
   Genes: ECI1

33. (reversible) (No3)
   1.0175e-05 prot_O75521 [extracellular] + pmet_HMR_3239_REV [mitochondria] => (2E)-dodecenoyl-CoA [mitochondria]
   Genes: ECI2

34. (No2)
   1.4468e-05 prot_P11310 [extracellular] + pmet_HMR_3234 [mitochondria] => FADH2 [mitochondria] + trans,cis-myristo-2,5-dienoyl-CoA [mitochondria]
   Genes: ACADM

35. (No3)
   2.8637e-08 prot_Q9H845 [extracellular] + pmet_HMR_3234 [mitochondria] => FADH2 [mitochondria] + trans,cis-myristo-2,5-dienoyl-CoA [mitochondria]
   Genes: ACAD9

36. (No2)
   1.4468e-05 prot_P11310 [extracellular] + pmet_HMR_3230 [mitochondria] => FADH2 [mitochondria] + trans,cis-hexadeca-2,7-dienoyl-CoA [mitochondria]
   Genes: ACADM

37. (No3)
   2.8637e-08 prot_Q9H845 [extracellular] + pmet_HMR_3230 [mitochondria] => FADH2 [mitochondria] + trans,cis-hexadeca-2,7-dienoyl-CoA [mitochondria]
   Genes: ACAD9

38. (No2)
   1.4468e-05 prot_P11310 [extracellular] + pmet_HMR_3226 [mitochondria] => FADH2 [mitochondria] + trans,cis-octadeca-2,9-dienoyl-CoA [mitochondria]
   Genes: ACADM

39. (No3)
   2.8637e-08 prot_Q9H845 [extracellular] + pmet_HMR_3226 [mitochondria] => FADH2 [mitochondria] + trans,cis-octadeca-2,9-dienoyl-CoA [mitochondria]
   Genes: ACAD9

40. (No2)
   1.4468e-05 prot_P11310 [extracellular] + pmet_HMR_3222 [mitochondria] => FADH2 [mitochondria] + trans,cis-2,11-eicosadienoyl-CoA [mitochondria]
   Genes: ACADM

41. (No3)
   2.8637e-08 prot_Q9H845 [extracellular] + pmet_HMR_3222 [mitochondria] => FADH2 [mitochondria] + trans,cis-2,11-eicosadienoyl-CoA [mitochondria]
   Genes: ACAD9

42. (No2)
   1.4468e-05 prot_P11310 [extracellular] + pmet_HMR_3218 [mitochondria] => FADH2 [mitochondria] + trans,cis-2,13-docosadienoyl-CoA [mitochondria]
   Genes: ACADM

43. (No3)
   2.8637e-08 prot_Q9H845 [extracellular] + pmet_HMR_3218 [mitochondria] => FADH2 [mitochondria] + trans,cis-2,13-docosadienoyl-CoA [mitochondria]
   Genes: ACAD9